Cardiolipin Biosynthesis CL(i-12:0/i-21:0/a-13:0/18:2(9Z,11Z))[rac] (SMP0483780)

Organism: Homo sapiens
Category: Metabolite Pathway / Metabolic

Summary:
Cardiolipin (CL) is an important component of the inner mitochondrial membrane where it constitutes about 20% of the total lipid composition. It is essential for the optimal function of numerous enzymes that are involved in mitochondrial energy metabolism (Wikipedia). Cardiolipin biosynthesis occurs mainly in the mitochondria, but there also exists an alternative synthesis route for CDP-diacylglycerol that takes place in the endoplasmic reticulum. This second route may supplement this pathway. All membrane-localized enzymes are coloured dark green in the image. First, dihydroxyacetone phosphate (or glycerone phosphate) from glycolysis is used by the cytosolic enzyme glycerol-3-phosphate dehydrogenase [NAD(+)] to synthesize sn-glycerol 3-phosphate. Second, the mitochondrial outer membrane enzyme glycerol-3-phosphate acyltransferase esterifies an acyl-group to the sn-1 position of sn-glycerol 3-phosphate to form 1-acyl-sn-glycerol 3-phosphate (lysophosphatidic acid or LPA). Third, the enzyme 1-acyl-sn-glycerol-3-phosphate acyltransferase converts LPA into phosphatidic acid (PA or 1,2-diacyl-sn-glycerol 3-phosphate) by esterifying an acyl-group to the sn-2 position of the glycerol backbone. PA is then transferred to the inner mitochondrial membrane to continue cardiolipin synthesis. Fourth, magnesium-dependent phosphatidate cytidylyltransferase catalyzes the conversion of PA into CDP-diacylglycerol. Fifth, CDP-diacylglycerol--glycerol-3-phosphate 3-phosphatidyltransferase synthesizes phosphatidylglycerophosphate (PGP). Sixth, phosphatidylglycerophosphatase and protein-tyrosine phosphatase dephosphorylates PGP to form phosphatidylglycerol (PG). Last, cardiolipin synthase catalyzes the synthesis of cardiolipin by transferring a phosphatidyl group from a second CDP-diacylglycerol to PG. It requires a divalent metal cation cofactor.

Proteins:
Glycerol-3-phosphate dehydrogenase [NAD(+)], cytoplasmic (GPD1, P21695); 1-Acyl-sn-glycerol-3-phosphate acyltransferase epsilon (AGPAT5, Q9NUQ2); Phosphatidate cytidylyltransferase 2 (CDS2, O95674); CDP-diacylglycerol--glycerol-3-phosphate 3-phosphatidyltransferase, mitochondrial (PGS1, Q32NB8); Phosphatidylglycerophosphatase and protein-tyrosine phosphatase 1 (PTPMT1, Q8WUK0); Cardiolipin synthase (CRLS1, Q9UJA2); Glycerol-3-phosphate acyltransferase

Genes in the diagram:
GPAM

Metabolites:
CDP-DG(a-13:0/18:2(9Z,11Z)); CDP-DG(i-12:0/i-21:0); Coenzyme A; Cytidine monophosphate; Cytidine triphosphate; Dihydroxyacetone phosphate; Glycerol 3-phosphate; Hydrogen Ion; Isododecanoyl-CoA; Isoheneicosanoyl-CoA; LysoPA(i-12:0/0:0); NAD; NADH; PA(i-12:0/i-21:0); PG(16:0/16:0); PGP(i-12:0/i-21:0); Phosphate; Pyrophosphate; Water

Reactions among these elements:
1. Dihydroxyacetone phosphate + NADH => Glycerol 3-phosphate + NAD; enzyme: Glycerol-3-phosphate dehydrogenase [NAD(+)], cytoplasmic (GPD1)
2. Isododecanoyl-CoA + Glycerol 3-phosphate => Coenzyme A + LysoPA(i-12:0/0:0); enzyme: Glycerol-3-phosphate acyltransferase (GPAM)
3. LysoPA(i-12:0/0:0) + Isoheneicosanoyl-CoA => PA(i-12:0/i-21:0) + Coenzyme A; enzyme: 1-Acyl-sn-glycerol-3-phosphate acyltransferase epsilon (AGPAT5)
4. Cytidine triphosphate + PA(i-12:0/i-21:0) => Pyrophosphate + CDP-DG(i-12:0/i-21:0); enzyme: Phosphatidate cytidylyltransferase 2 (CDS2)
5. CDP-DG(i-12:0/i-21:0) + Glycerol 3-phosphate => PGP(i-12:0/i-21:0) + Cytidine monophosphate; enzyme: CDP-diacylglycerol--glycerol-3-phosphate 3-phosphatidyltransferase, mitochondrial (PGS1)

References:
PMID 16678169, PMID 21173190, PMID 22409430, PMID 16460752, PMID 24549054, PMID 7772607, PMID 14702039, PMID 17974005